Nucleotide metabolism - Burkholderia aenigmatica
KEGG pathway baen01232
Organism: Burkholderia aenigmatica (Prokaryotes > Bacteria > Betaproteobacteria > Burkholderia)
Genes are placed on KEGG's reference pathway by orthology. The organism may not use every step.
Class: Pathway map

[Deoxyribonucleotide biosynthesis, ADP/GDP/CDP/UDP => dATP/dGTP/dCTP/dUTP (module M00053, complete in this genome)]
1. ADP => dADP. dADP + Thioredoxin disulfide + H2O <=> Thioredoxin + ADP (R02017, EC 1.17.4.1). Catalysed by ribonucleoside-diphosphate reductase alpha chain: L3V59_02790; ribonucleoside-diphosphate reductase beta chain: L3V59_02795.
2. dADP <=> dATP. ATP + dADP <=> ADP + dATP (R01137, EC 2.7.4.6). Catalysed by nucleoside-diphosphate kinase: ndk (L3V59_10305).
3. New starting compound: GDP => dGDP. dGDP + Thioredoxin disulfide + H2O <=> GDP + Thioredoxin (R02019, EC 1.17.4.1). Catalysed by ribonucleoside-diphosphate reductase alpha chain: L3V59_02790; ribonucleoside-diphosphate reductase beta chain: L3V59_02795.
4. dGDP <=> dGTP. ATP + dGDP <=> ADP + dGTP (R01857, EC 2.7.4.6). Catalysed by nucleoside-diphosphate kinase: ndk.
5. New starting compound: CDP => dCDP. dCDP + Thioredoxin disulfide + H2O <=> Thioredoxin + CDP (R02024, EC 1.17.4.1). Catalysed by ribonucleoside-diphosphate reductase alpha chain: L3V59_02790; ribonucleoside-diphosphate reductase beta chain: L3V59_02795.
6. dCDP <=> dCTP. ATP + dCDP <=> ADP + dCTP (R02326, EC 2.7.4.6). Catalysed by nucleoside-diphosphate kinase: ndk.
7. New starting compound: UDP <=> dUDP. dUDP + Thioredoxin disulfide + H2O <=> Thioredoxin + UDP (R02018, EC 1.17.4.1). Catalysed by ribonucleoside-diphosphate reductase alpha chain: L3V59_02790; ribonucleoside-diphosphate reductase beta chain: L3V59_02795.
8. dUDP <=> dUTP. ATP + dUDP <=> ADP + dUTP (R02331, EC 2.7.4.6). Catalysed by nucleoside-diphosphate kinase: ndk.

[Pyrimidine deoxyribonucleotide biosynthesis, UDP => dTTP (module M00938, complete in this genome)]
1. UDP <=> dUDP. Reaction R02018 (L3V59_02790, L3V59_02795), as in step 7 of module M00053.
2. dUDP <=> dUTP. Reaction R02331 (ndk), as in step 8 of module M00053.
3. dUTP => dUMP. dUTP + H2O <=> dUMP + Diphosphate (R02100, EC 3.6.1.23). Catalysed by dUTP diphosphatase: dut (L3V59_14530).
4. dUMP => dTMP. dUMP + 5,10-Methylenetetrahydrofolate <=> Dihydrofolate + dTMP (R02101, EC 2.1.1.45). Catalysed by thymidylate synthase: L3V59_05395.
5. dTMP => dTDP. ATP + dTMP <=> ADP + dTDP (R02094, EC 2.7.4.9). Catalysed by dTMP kinase: tmk (L3V59_10705).
6. dTDP <=> dTTP. ATP + dTDP <=> ADP + dTTP (R02093, EC 2.7.4.6). Catalysed by nucleoside-diphosphate kinase: ndk.

[Guanine ribonucleotide biosynthesis, IMP => GDP,GTP (module M00050, complete in this genome)]
1. IMP => Xanthosine 5'-phosphate. IMP + NAD+ + H2O <=> Xanthosine 5'-phosphate + NADH + H+ (R01130, EC 1.1.1.205). Catalysed by IMP dehydrogenase: guaB (L3V59_11390).
2. Xanthosine 5'-phosphate => GMP. ATP + Xanthosine 5'-phosphate + Ammonia <=> AMP + Diphosphate + GMP (R01230, EC 6.3.5.2). Catalysed by GMP synthase (glutamine-hydrolysing): L3V59_00405, guaA (L3V59_11380). Alternatively: ATP + Xanthosine 5'-phosphate + L-Glutamine + H2O <=> AMP + Diphosphate + GMP + L-Glutamate (R01231, EC 6.3.5.2). Catalysed by GMP synthase (glutamine-hydrolysing): L3V59_00405, guaA.
3. GMP <=> GDP. ATP + GMP <=> ADP + GDP (R00332, EC 2.7.4.8). Catalysed by guanylate kinase: gmk (L3V59_04915).
4. GDP <=> GTP. ATP + GDP <=> ADP + GTP (R00330, EC 2.7.4.6). Catalysed by nucleoside-diphosphate kinase: ndk.

[Pyrimidine ribonucleotide biosynthesis, UMP => UDP/UTP,CDP/CTP (module M00052, complete in this genome)]
1. UMP <=> UDP. ATP + UMP <=> ADP + UDP (R00158, EC 2.7.4.22). Catalysed by uridylate kinase: pyrH (L3V59_11525).
2. UDP <=> UTP. ATP + UDP <=> ADP + UTP (R00156, EC 2.7.4.6). Catalysed by nucleoside-diphosphate kinase: ndk.
3. UTP => CTP. ATP + UTP + Ammonia <=> ADP + Orthophosphate + CTP (R00571, EC 6.3.4.2). Catalysed by CTP synthase: L3V59_12085. Alternatively: ATP + UTP + L-Glutamine + H2O <=> ADP + Orthophosphate + CTP + L-Glutamate (R00573, EC 6.3.4.2). Catalysed by CTP synthase: L3V59_12085.
4. CTP <=> CDP. ATP + CDP <=> ADP + CTP (R00570, EC 2.7.4.6). Catalysed by nucleoside-diphosphate kinase: ndk.

[Adenine ribonucleotide degradation, AMP => Urate (module M00958, complete in this genome)]
1. AMP => IMP. Reaction R00181. No gene is listed for this step.
2. IMP => Inosine. IMP + H2O <=> Inosine + Orthophosphate (R01126, EC 3.1.3.5). Catalysed by 5'/3'-nucleotidase: surE (L3V59_10345), surE (L3V59_30650).
3. From the substrate of step 1: AMP => Adenosine. AMP + H2O <=> Adenosine + Orthophosphate (R00183, EC 3.1.3.5). Catalysed by 5'/3'-nucleotidase: surE.
4. Adenosine => Inosine. Adenosine + H2O <=> Inosine + Ammonia (R01560, EC 3.5.4.4). Catalysed by purine-nucleoside/S-methyl-5'-thioadenosine phosphorylase / adenosine deaminase: pgeF (L3V59_10190).
5. Inosine <=> Hypoxanthine. Inosine + Orthophosphate <=> Hypoxanthine + alpha-D-Ribose 1-phosphate (R01863, EC 2.4.2.1). Catalysed by purine-nucleoside/S-methyl-5'-thioadenosine phosphorylase / adenosine deaminase: pgeF; purine/pyrimidine-nucleoside phosphorylase: L3V59_22520.
6. Hypoxanthine => Xanthine. Hypoxanthine + NAD+ + H2O <=> Xanthine + NADH + H+ (R01768, EC 1.17.1.4). Catalysed by xanthine dehydrogenase small subunit: xdhA (L3V59_04075); xanthine dehydrogenase large subunit: xdhB (L3V59_04080).
7. Xanthine => Urate. Xanthine + NAD+ + H2O <=> Urate + NADH + H+ (R02103, EC 1.17.1.4). Catalysed by xanthine dehydrogenase small subunit: xdhA; xanthine dehydrogenase large subunit: xdhB.

[Adenine ribonucleotide biosynthesis, IMP => ADP,ATP (module M00049, complete in this genome)]
1. IMP => N6-(1,2-Dicarboxyethyl)-AMP. GTP + IMP + L-Aspartate <=> GDP + Orthophosphate + N6-(1,2-Dicarboxyethyl)-AMP (R01135, EC 6.3.4.4). Catalysed by adenylosuccinate synthase: L3V59_10235, L3V59_38455.
2. N6-(1,2-Dicarboxyethyl)-AMP => AMP. N6-(1,2-Dicarboxyethyl)-AMP <=> Fumarate + AMP (R01083, EC 4.3.2.2). Catalysed by adenylosuccinate lyase: purB (L3V59_03160).
3. AMP <=> ADP. ATP + AMP <=> 2 ADP (R00127, EC 2.7.4.3). Catalysed by adenylate kinase: adk (L3V59_14690).
4. ADP <=> ATP. ATP + NDP <=> ADP + Nucleoside triphosphate (R00331, EC 2.7.4.6). Catalysed by nucleoside-diphosphate kinase: ndk.

[Guanine ribonucleotide degradation, GMP => Urate (module M00959, complete in this genome)]
1. GMP => Guanosine. GMP + H2O <=> Guanosine + Orthophosphate (R01227, EC 3.1.3.5). Catalysed by 5'/3'-nucleotidase: surE.
2. Guanosine <=> Guanine. Guanosine + Orthophosphate <=> Guanine + alpha-D-Ribose 1-phosphate (R02147, EC 2.4.2.1). Catalysed by purine-nucleoside/S-methyl-5'-thioadenosine phosphorylase / adenosine deaminase: pgeF; purine/pyrimidine-nucleoside phosphorylase: L3V59_22520.
3. Guanine => Xanthine. Guanine + H2O <=> Xanthine + Ammonia (R01676, EC 3.5.4.3). Catalysed by guanine deaminase: guaD (L3V59_05045).
4. Xanthine => Urate. Reaction R02103 (xdhA, xdhB), as in step 7 of module M00958.

[Further reactions]
* AMP => Adenine. AMP + H2O <=> Adenine + D-Ribose 5-phosphate (R00182, EC 3.2.2.4). Catalysed by AMP nucleosidase: L3V59_34280.
* Adenine <=> AMP. AMP + Diphosphate <=> Adenine + 5-Phospho-alpha-D-ribose 1-diphosphate (R00190, EC 2.4.2.7). Catalysed by adenine phosphoribosyltransferase: L3V59_16025.
* Adenine => Hypoxanthine. Adenine + H2O <=> Hypoxanthine + Ammonia (R01244, EC 3.5.4.2). Catalysed by adenine deaminase: L3V59_05055.
* Hypoxanthine => IMP. IMP + Diphosphate <=> Hypoxanthine + 5-Phospho-alpha-D-ribose 1-diphosphate (R01132, EC 2.4.2.8). Catalysed by hypoxanthine phosphoribosyltransferase: L3V59_02765.
* dGTP => Deoxyguanosine. dGTP + H2O <=> Deoxyguanosine + Triphosphate (R01856, EC 3.1.5.1). Catalysed by dGTPase: L3V59_01675.
* dGMP => Deoxyguanosine. dGMP + H2O <=> Deoxyguanosine + Orthophosphate (R01968, EC 3.1.3.5). Catalysed by 5'/3'-nucleotidase: surE.
* Guanine => GMP. GMP + Diphosphate <=> Guanine + 5-Phospho-alpha-D-ribose 1-diphosphate (R01229, EC 2.4.2.8). Catalysed by hypoxanthine phosphoribosyltransferase: L3V59_02765.
* dGMP <=> dGDP. ATP + dGMP <=> ADP + dGDP (R02090, EC 2.7.4.8). Catalysed by guanylate kinase: gmk.
* Cytosine => Uracil. Cytosine + H2O <=> Uracil + Ammonia (R00974, EC 3.5.4.1). Catalysed by cytosine/creatinine deaminase: codA (L3V59_24915).
* Uracil => UMP. UMP + Diphosphate <=> Uracil + 5-Phospho-alpha-D-ribose 1-diphosphate (R00966, EC 2.4.2.9). Catalysed by uracil phosphoribosyltransferase: upp (L3V59_13405); pyrimidine operon attenuation protein / uracil phosphoribosyltransferase: pyrR (L3V59_04260).
* UMP => Uridine. UMP + H2O <=> Uridine + Orthophosphate (R00963, EC 3.1.3.5). Catalysed by 5'/3'-nucleotidase: surE.
* Uridine <=> Uracil. Uridine + Orthophosphate <=> Uracil + alpha-D-Ribose 1-phosphate (R01876, EC 2.4.2.2). Catalysed by purine/pyrimidine-nucleoside phosphorylase: L3V59_22520.
* CMP => Cytidine. CMP + H2O <=> Cytidine + Orthophosphate (R00511, EC 3.1.3.5). Catalysed by 5'/3'-nucleotidase: surE.
* CMP <=> CDP. ATP + CMP <=> ADP + CDP (R00512, EC 2.7.4.25). Catalysed by CMP/dCMP kinase: cmk (L3V59_05195).
* Cytidine => Uridine. Cytidine + H2O <=> Uridine + Ammonia (R01878, EC 3.5.4.5). Catalysed by cytidine deaminase: L3V59_38000.
* Cytidine <=> Cytosine. Cytidine + Orthophosphate <=> Cytosine + alpha-D-Ribose 1-phosphate (R02296, EC 2.4.2.2). Catalysed by purine/pyrimidine-nucleoside phosphorylase: L3V59_22520.
* dUMP => dUDP. ATP + dUMP <=> ADP + dUDP (R02098, EC 2.7.4.9). Catalysed by dTMP kinase: tmk.
* dUMP => Deoxyuridine. dUMP + H2O <=> Deoxyuridine + Orthophosphate (R02102, EC 3.1.3.5). Catalysed by 5'/3'-nucleotidase: surE.
* dCMP => Deoxycytidine. dCMP + H2O <=> Deoxycytidine + Orthophosphate (R01664, EC 3.1.3.5). Catalysed by 5'/3'-nucleotidase: surE.
* dCMP <=> dCDP. ATP + dCMP <=> ADP + dCDP (R01665, EC 2.7.4.25). Catalysed by CMP/dCMP kinase: cmk.
* Deoxycytidine => Deoxyuridine. Deoxycytidine + H2O <=> Deoxyuridine + Ammonia (R02485, EC 3.5.4.5). Catalysed by cytidine deaminase: L3V59_38000.
* dCTP => dUTP. dCTP + H2O <=> dUTP + Ammonia (R02325, EC 3.5.4.13). Catalysed by dCTP deaminase: dcd (L3V59_14100).
* dTMP => Thymidine. dTMP + H2O <=> Thymidine + Orthophosphate (R01569, EC 3.1.3.5). Catalysed by 5'/3'-nucleotidase: surE.
* Thymidine <=> Thymine. Thymidine + Orthophosphate <=> Thymine + 2-Deoxy-D-ribose 1-phosphate (R01570, EC 2.4.2.2, 2.4.2.4). Catalysed by thymidine phosphorylase: deoA (L3V59_38005); purine/pyrimidine-nucleoside phosphorylase: L3V59_22520.
* dTTP => dTMP. dTTP + H2O <=> dTMP + Diphosphate (R11323, EC 3.6.1.-). Catalysed by nucleoside triphosphate pyrophosphatase: L3V59_13440.
* Adenosine <=> AMP. ATP + Adenosine <=> ADP + AMP (R00185, EC 2.7.1.20). Catalysed by adenosine kinase: L3V59_02815.
* Adenosine <=> Adenine. Adenosine + Orthophosphate <=> Adenine + alpha-D-Ribose 1-phosphate (R01561, EC 2.4.2.1). Catalysed by purine-nucleoside/S-methyl-5'-thioadenosine phosphorylase / adenosine deaminase: pgeF; purine/pyrimidine-nucleoside phosphorylase: L3V59_22520.
* Xanthine => Xanthosine 5'-phosphate. Xanthosine 5'-phosphate + Diphosphate <=> Xanthine + 5-Phospho-alpha-D-ribose 1-diphosphate (R02142, EC 2.4.2.8). Catalysed by hypoxanthine phosphoribosyltransferase: L3V59_02765.
* Xanthosine 5'-phosphate => Xanthosine. Xanthosine 5'-phosphate + H2O <=> Xanthosine + Orthophosphate (R02719, EC 3.1.3.5). Catalysed by 5'/3'-nucleotidase: surE.
* Xanthosine <=> Xanthine. Xanthosine + Orthophosphate <=> Xanthine + alpha-D-Ribose 1-phosphate (R02297, EC 2.4.2.1). Catalysed by purine/pyrimidine-nucleoside phosphorylase: L3V59_22520.
* UTP => UMP. UTP + H2O <=> UMP + Diphosphate (R00662, EC 3.6.1.-). Catalysed by nucleoside triphosphate pyrophosphatase: L3V59_13440.
* CTP => CMP. CTP + H2O <=> CMP + Diphosphate (R00515, EC 3.6.1.-). Catalysed by nucleoside triphosphate pyrophosphatase: L3V59_13440.
* XTP => Xanthosine 5'-phosphate. XTP + H2O <=> Xanthosine 5'-phosphate + Diphosphate (R02720, EC 3.6.1.66). Catalysed by XTP/dITP diphosphohydrolase: rdgB (L3V59_04900).
* dIDP <=> dITP. ATP + dIDP <=> ADP + dITP (R03530, EC 2.7.4.6). Catalysed by nucleoside-diphosphate kinase: ndk.
* dITP => 2'-Deoxyinosine 5'-phosphate. dITP + H2O <=> 2'-Deoxyinosine 5'-phosphate + Diphosphate (R03531, EC 3.6.1.66). Catalysed by XTP/dITP diphosphohydrolase: rdgB.
* 2'-Deoxyinosine 5'-phosphate => Deoxyinosine. 2'-Deoxyinosine 5'-phosphate + H2O <=> Deoxyinosine + Orthophosphate (R12958, EC 3.1.3.5). Catalysed by 5'/3'-nucleotidase: surE.
* IDP <=> ITP. ATP + IDP <=> ADP + ITP (R00722, EC 2.7.4.6). Catalysed by nucleoside-diphosphate kinase: ndk.
* dAMP <=> dADP. ATP + dAMP <=> ADP + dADP (R01547, EC 2.7.4.3). Catalysed by adenylate kinase: adk.
* dAMP => Deoxyadenosine. dAMP + H2O <=> Deoxyadenosine + Orthophosphate (R02088, EC 3.1.3.5). Catalysed by 5'/3'-nucleotidase: surE.

[Modules complete in this genome]
* Adenine ribonucleotide biosynthesis, IMP => ADP,ATP (M00049)
* Guanine ribonucleotide biosynthesis, IMP => GDP,GTP (M00050)
* Pyrimidine ribonucleotide biosynthesis, UMP => UDP/UTP,CDP/CTP (M00052)
* Deoxyribonucleotide biosynthesis, ADP/GDP/CDP/UDP => dATP/dGTP/dCTP/dUTP (M00053)
* Pyrimidine deoxyribonucleotide biosynthesis, UDP => dTTP (M00938)
* Guanine ribonucleotide degradation, GMP => Urate (M00959)
* Adenine ribonucleotide degradation, AMP => Urate (M00958)
